Ubiquinone and other terpenoid-quinone biosynthesis in an organism or community that the file does not name
Subsystem of Ruminococcus_2 (cgj-tang/MAMBO_MCMC_run), a genome-scale metabolic model of an organism or community that the file does not name. It holds 11 reactions and 1 gene.
The model file names no subsystems; reactions are grouped by the subsystem or pathway that their identifiers have in BiGG, VMH, KEGG or MetaCyc, so a group may be only a fragment of its pathway.

reaction | equation | compartment | EC | gene rule | PMID
L-Tyrosine:2-oxoglutarate aminotransferase | 2-Oxoglutarate + L-Tyrosine ⇌ L-Glutamate + p-hydroxyphenylpyruvate | cytosol_0 | 2.6.1.1, 2.6.1.5, 2.6.1.57 | (kb|g.508.peg.2999) and unknown gene | -
O-Succinylbenzoate:CoA ligase (AMP-forming) | PPi + AMP + Succinylbenzoyl-CoA → ATP + CoA + H+ + Succinylbenzoate | cytosol_0 | 6.2.1.26 | unknown gene | -
O-succinylbenzoate-CoA synthase | H2O + Succinylbenzoate → SHCHC | cytosol_0 | 4.2.1.113 | unknown gene | -
rxn03397_c0 | S-Adenosyl-L-methionine + 2-Octaprenyl-6-methoxy-1,4-benzoquinone → S-Adenosyl-homocysteine + H+ + 2-Octaprenyl-3-methyl-6-methoxy-1,4-benzoquinone | cytosol_0 | 2.1.1.201 | unknown gene | -
2-Octaprenyl-3-methyl-6-methoxy-1,4-benzoquinone ,NADPH2:oxygen | NADPH + O2 + 2-Octaprenyl-3-methyl-6-methoxy-1,4-benzoquinone → H2O + NADP + 2-Octaprenyl-3-methyl-5-hydroxy-6-methoxy-1,4-benzoquinone | cytosol_0 | 1.14.13.- | unknown gene | -
3-demethylubiquinone-9 3-o-methyltransferase | S-Adenosyl-L-methionine + 2-Octaprenyl-3-methyl-5-hydroxy-6-methoxy-1,4-benzoquinone → S-Adenosyl-homocysteine + Ubiquinone-8 | cytosol_0 | 2.1.1.64 | unknown gene | -
2-octaprenyl-6-hydroxyphenol methylase | S-Adenosyl-L-methionine + 2-Octaprenyl-6-hydroxyphenol → S-Adenosyl-homocysteine + H+ + 2-Octaprenyl-6-methoxyphenol | cytosol_0 | 2.1.1.222 | unknown gene | -
Chorismate hydroxymutase | Isochorismate → Chorismate | cytosol_0 | 5.4.4.2, 5.4.99.6 | unknown gene | -
chorismate pyruvate-lyase (4-hydroxybenzoate-forming) | Chorismate → Pyruvate + 4-Hydroxybenzoate | cytosol_0 | 4.1.3.40 | unknown gene | -
Hydroxybenzoate octaprenyltransferase | 4-Hydroxybenzoate + Farnesylfarnesylgeraniol → PPi + 3-Octaprenyl-4-hydroxybenzoate | cytosol_0 | 2.5.1.-, 2.5.1.39 | unknown gene | -
Octaprenyl-hydroxybenzoate decarboxylase | H+ + 3-Octaprenyl-4-hydroxybenzoate → CO2 + 2-Octaprenylphenol | cytosol_0 | 4.1.1.- | unknown gene | -